Propanoate metabolism in an organism or community that the file does not name
Subsystem of TBepi3207_SEED_model (celawson87/reverseEcology), a genome-scale metabolic model of an organism or community that the file does not name. It holds 3 reactions and 1 gene.
The model file names no subsystems; reactions are grouped by the subsystem or pathway that their identifiers have in BiGG, VMH, KEGG or MetaCyc, so a group may be only a fragment of its pathway.

1. Propinol adenylate:CoA ligase (AMP-forming), EC 6.2.1.17
   CoA + Propionyladenylate → Propionyl-CoA + AMP  (cytosol_0)
   Genes: TBepi3207_CDS_28

2. Propanoate:CoA ligase (ADP-forming), EC 6.2.1.13
   ATP + Propionate + CoA ⇌ Propionyl-CoA + Phosphate + ADP  (cytosol_0)
   Genes: unknown gene and TBepi3207_CDS_28

3. Propanoate:CoA ligase (AMP-forming), EC 6.2.1.17
   PPi + Propionyladenylate → H+ + ATP + Propionate  (cytosol_0)
   Genes: TBepi3207_CDS_28